SRR9275203.asm1 (Gibbons-Lab/2021_microbiome_course_data): Sulfur metabolism
Organism: an organism or community that the file does not name
4 reactions.
The model file names no subsystems; reactions are grouped by the subsystem or pathway that their identifiers have in BiGG, VMH, KEGG or MetaCyc, so a group may be only a fragment of its pathway.

- Reduced FMN + O2 + Taurine -> Aminoacetaldehyde + FMN C17H19N4O9P + H2O + H+ + Sulfite in the cytosol. FMNH2 dependent monooxygenase, no gene assigned. MetaNetX MNXR99498.
- Aminoacetaldehyde + H2O + NAD+ <-> Glycine + 2 H+ + NADH in the cytosol. Aminoacetaldehyde oxidation, no gene assigned. MetaNetX MNXR95752.
- Methanethiol + 3 H2O + 3 NADP+ <-> 4 H+ + Methanesulfonate + 3 NADPH in the cytosol. Metanesulfonate reductase  NADPH2 (EC 1.8.2.2), no gene assigned. MetaNetX MNXR101743.
- 2 H+ + Adenosine 3',5'-bisphosphate + Sulfate <-> H2O + 3'-Phosphoadenylyl sulfate in the cytosol. PAPSSH (EC 3.6.2.2), no gene assigned. Rhea 11232, 11233; KEGG R00507; MetaNetX MNXR102378.